A KEGG organism pathway
Organism: Pseudomonas sp. JY-Q (Prokaryotes > Bacteria > other Gammaproteobacteria > Pseudomonas)
Derived from the reference map by orthology, which does not show that the pathway is active here.

[Reaction sequence 1]
(1) Chorismate <=> 4-Hydroxybenzoate. 4-Hydroxybenzoate + Pyruvate <=> Chorismate (R01302, EC 4.1.3.40). Catalysed by chorismate lyase: AA098_00395.
(2) 4-Hydroxybenzoate + all-trans-Polyprenyl diphosphate => 4-Hydroxy-3-polyprenylbenzoate. all-trans-Polyprenyl diphosphate + 4-Hydroxybenzoate <=> 4-Hydroxy-3-polyprenylbenzoate + Diphosphate (R05000, EC 2.5.1.39). Catalysed by 4-hydroxybenzoate polyprenyltransferase: ubiA (AA098_00390).
(3) 4-Hydroxy-3-polyprenylbenzoate => 2-Polyprenylphenol. 2-Polyprenylphenol + CO2 <=> 4-Hydroxy-3-polyprenylbenzoate (R04985, EC 4.1.1.98). Catalysed by 4-hydroxy-3-polyprenylbenzoate decarboxylase: AA098_00905; flavin prenyltransferase: AA098_24670.
(4) 2-Polyprenylphenol => 2-Polyprenyl-6-hydroxyphenol. 2-Polyprenylphenol + NADPH + H+ + Oxygen <=> 2-Polyprenyl-6-hydroxyphenol + NADP+ + H2O (R08768, EC 1.14.13.240). Catalysed by 2-polyprenylphenol 6-hydroxylase: AA098_00990.
(5) 2-Polyprenyl-6-hydroxyphenol => 2-Polyprenyl-6-methoxyphenol. 2-Polyprenyl-6-hydroxyphenol + S-Adenosyl-L-methionine <=> 2-Polyprenyl-6-methoxyphenol + S-Adenosyl-L-homocysteine (R08769, EC 2.1.1.222). Catalysed by 2-polyprenyl-6-hydroxyphenyl methylase / 3-demethylubiquinone-9 3-methyltransferase: AA098_07470.
(6) 2-Polyprenyl-6-methoxyphenol => 2-Methoxy-6-all-trans-polyprenyl-1,4-benzoquinol. 2-Polyprenyl-6-methoxyphenol + Oxygen <=> 2-Methoxy-6-all-trans-polyprenyl-1,4-benzoquinol + H2O (R12658, EC 1.14.13.-). Catalysed by 2-octaprenyl-6-methoxyphenol hydroxylase: AA098_00980.
(7) 2-Methoxy-6-all-trans-polyprenyl-1,4-benzoquinol => 5-Methoxy-2-methyl-3-(all-trans-polyprenyl)benzene-1,4-diol. S-Adenosyl-L-methionine + 2-Methoxy-6-all-trans-polyprenyl-1,4-benzoquinol <=> S-Adenosyl-L-homocysteine + 5-Methoxy-2-methyl-3-(all-trans-polyprenyl)benzene-1,4-diol (R09737, EC 2.1.1.201). Catalysed by demethylmenaquinone methyltransferase / 2-methoxy-6-polyprenyl-1,4-benzoquinol methylase: ubiE (AA098_01910).
(8) 5-Methoxy-2-methyl-3-(all-trans-polyprenyl)benzene-1,4-diol => 3-Demethylubiquinol. 5-Methoxy-2-methyl-3-(all-trans-polyprenyl)benzene-1,4-diol + Reduced acceptor + Oxygen <=> 3-Demethylubiquinol + Acceptor + H2O (R12067, EC 1.14.99.60). Catalysed by 3-demethoxyubiquinol 3-hydroxylase: AA098_25355.
(9) 3-Demethylubiquinol => Ubiquinol. S-Adenosyl-L-methionine + 3-Demethylubiquinol <=> S-Adenosyl-L-homocysteine + Ubiquinol (R12657, EC 2.1.1.64). Catalysed by 2-polyprenyl-6-hydroxyphenyl methylase / 3-demethylubiquinone-9 3-methyltransferase: AA098_07470.

[Further reactions]
- Demethylmenaquinol => Menaquinol. Demethylmenaquinol + S-Adenosyl-L-methionine <=> Menaquinol + S-Adenosyl-L-homocysteine (R09736, EC 2.1.1.163). Catalysed by demethylmenaquinone methyltransferase / 2-methoxy-6-polyprenyl-1,4-benzoquinol methylase: ubiE.
- Phylloquinone => Phylloquinol. Phylloquinone + NADH + H+ <=> Phylloquinol + NAD+ (R03816, EC 1.6.5.2). Catalysed by NAD(P)H dehydrogenase (quinone): AA098_15880, AA098_17110; NAD(P)H dehydrogenase (quinone): AA098_06530.
- Links 2-Polyprenyl-3-methyl-6-methoxy-1,4-benzoquinone and 2-Polyprenyl-3-methyl-5-hydroxy-6-methoxy-1,4-benzoquinone. 2-Polyprenyl-3-methyl-6-methoxy-1,4-benzoquinone + Reduced acceptor + Oxygen <=> 2-Polyprenyl-3-methyl-5-hydroxy-6-methoxy-1,4-benzoquinone + Acceptor + H2O (R08775, EC 1.14.13.-). Catalysed by 3-demethoxyubiquinol 3-hydroxylase: AA098_25355.
- Menaquinone => Menaquinol. Menaquinone + H+ + NADH <=> Menaquinol + NAD+ (R02964, EC 1.6.5.2). Catalysed by NAD(P)H dehydrogenase (quinone): AA098_15880, AA098_17110; NAD(P)H dehydrogenase (quinone): AA098_06530.
- 3-(4-Hydroxyphenyl)pyruvate => Homogentisate. 3-(4-Hydroxyphenyl)pyruvate + Oxygen <=> Homogentisate + CO2 (R02521, EC 1.13.11.27). Catalysed by 4-hydroxyphenylpyruvate dioxygenase: AA098_15470.
- 4-Hydroxybenzoyl-CoA => 4-Hydroxybenzoate. 4-Hydroxybenzoyl-CoA + H2O <=> 4-Hydroxybenzoate + CoA (R01301, EC 3.1.2.23). Catalysed by 4-hydroxybenzoyl-CoA thioesterase: AA098_21025.
- 2-Polyprenyl-6-methoxyphenol + Oxygen <=> 2-Polyprenyl-6-methoxy-1,4-benzoquinone + H2O (R08773, EC 1.14.13.-). Catalysed by 2-octaprenyl-6-methoxyphenol hydroxylase: AA098_00980.
- 2-Polyprenyl-6-methoxy-1,4-benzoquinone + S-Adenosyl-L-methionine <=> 2-Polyprenyl-3-methyl-6-methoxy-1,4-benzoquinone + S-Adenosyl-L-homocysteine (R08774). Catalysed by demethylmenaquinone methyltransferase / 2-methoxy-6-polyprenyl-1,4-benzoquinol methylase: ubiE.

This pathway is Ubiquinone and other terpenoid-quinone biosynthesis - Pseudomonas sp. JY-Q.
KEGG pathway psjy00130
Class: Metabolism > Metabolism of cofactors and vitamins

[Modules complete in this genome]
- Ubiquinone biosynthesis, prokaryotes, chorismate (+ polyprenyl-PP) => ubiquinol (M00117)
